# Cardiolipin Biosynthesis CL(14:0/14:0/15:1(11Z)/27:0) (PW008141)

Organism: Saccharomyces cerevisiae S288C
Source: YMDB

## Proteins
Probable 1-acyl-sn-glycerol-3-phosphate acyltransferase (SLC1, YDL052C, P33333); Glycerol-3-phosphate O-acyltransferase 1 (GPT1, YBL011W, P32784); Glycerol-3-phosphate O-acyltransferase 2 (GPT2, YKR067W, P36148); Lysophospholipid acyltransferase (ALE1, YOR175C, Q08548); CDP-diacylglycerol--glycerol-3-phosphate 3-phosphatidyltransferase (PGS1, YCL004W, P25578); Phosphatidate cytidylyltransferase (CDS1, YBR029C, P38221); Cardiolipin synthase (CRD1, YDL142C, Q07560); Lipase 5 (TGL5, YOR081C, Q12043); Lipase 4 (TGL4, YKR089C, P36165); Phosphatidylglycerophosphatase GEP4, mitochondrial (GEP4, YHR100C, P38812); Taz1p (N1NWI7); Cld1p (N1P9W4); Mitochondrial distribution and morphology protein 35 (MDM35, YKL053C-A, O60200); Mitochondrial distribution and morphology protein 10 (MDM10, YAL010C, P18409); Maintenance of mitochondrial morphology protein 1 (MMM1, YLL006W, P41800); Mitochondrial distribution and morphology protein 34 (MDM34, YGL219C, P53083); Phosphatidate cytidylyltransferase, mitochondrial (TAM41, YGR046W, P53230); Protein UPS1, mitochondrial (UPS1, YLR193C, Q05776); Lysophosphatidic acid:oleoyl-CoA acyltransferase 1 (LOA1, YPR139C, Q06508); Mitochondrial distribution and morphology protein 12 (MDM12, YOL009C, Q92328)

## Metabolites
Coenzyme A; Glycerol 3-phosphate; Pyrophosphate; LPA(16:0/0:0); Cytidine triphosphate; Palmityl-CoA; Dihydroxyacetone phosphate; Cytidine monophosphate; NADPH; NADP; hexadec-2-enoyl-CoA; palmitoyl-CoA; hydron; water; phosphate; PA(16:0/16:1(9Z)); CL(14:0/14:0/15:1(11Z)/27:0); 1-MLCL(0:0/16:0/16:0/16:0); 2-MLCL(16:0/16:0/16:0/0:0); CDP-DG(14:0/14:0); CDP-DG(15:1(11Z)/27:0); PA(14:0/14:0); PG(14:0/14:0); Glycerone phosphate; PGP(14:0/14:0)

## Reactions of these enzymes among the pathway's metabolites
1. PA(14:0/14:0) + hydron + Cytidine triphosphate => Pyrophosphate + CDP-DG(14:0/14:0); enzyme: Phosphatidate cytidylyltransferase (CDS1), Phosphatidate cytidylyltransferase, mitochondrial (TAM41)
2. CDP-DG(14:0/14:0) + Glycerol 3-phosphate => PGP(14:0/14:0) + hydron + Cytidine monophosphate; enzyme: CDP-diacylglycerol--glycerol-3-phosphate 3-phosphatidyltransferase (PGS1)
3. PGP(14:0/14:0) + water => phosphate + PG(14:0/14:0); enzyme: Phosphatidylglycerophosphatase GEP4, mitochondrial (GEP4)
4. PG(14:0/14:0) + CDP-DG(15:1(11Z)/27:0) => Cytidine monophosphate + Hydrogen Ion + CL(14:0/14:0/15:1(11Z)/27:0); enzyme: Cardiolipin synthase (CRD1)
5. CL(14:0/14:0/15:1(11Z)/27:0) => 1-MLCL(0:0/16:0/16:0/16:0); enzyme: Cld1p (N1P9W4)
6. 2-MLCL(16:0/16:0/16:0/0:0) => CL(14:0/14:0/15:1(11Z)/27:0); enzyme: Taz1p (N1NWI7)